Reactions with no subsystem in Bradyrhizobium diazoefficiens USDA 110 (part 1 of 2)
Subsystem of Bradyrhizobium japonicum USDA 110 (ModelSEED/ProjectNotebooks), a genome-scale metabolic model of Bradyrhizobium diazoefficiens USDA 110. It holds 354 reactions and 308 genes.

1. Cystathionine L-homocysteine-lyase (deaminating) (rxn00950), EC 4.4.1.8
   H2O + Cystathionine -> NH3 + Homocysteine + Pyruvate  (cytosol)
   Genes: peg_4445

2. D-Amino acid dehydrogenase (rxn08291), EC 1.4.99.1
   D-Alanine + H2O + FAD <-> FADH2 + NH3 + Pyruvate  (cytosol)
   Genes: peg_4301 or peg_6812 or peg_2222

3. 2-Acetolactate pyruvate-lyase (carboxylating) (rxn02185), EC 2.2.1.6
   ALCTT + TPP <-> 2-Hydroxyethyl-ThPP + Pyruvate  (cytosol)
   Genes: peg_6501 and peg_6503

4. L-Lactate dehydrogenase (ubiquinone) (rxn08792), EC 1.1.2.3
   L-Lactate + Ubiquinone-8 <-> Ubiquinol-8 + Pyruvate  (cytosol)
   Genes: peg_6401 or peg_7409

5. (S)-2-Aceto-2-hydroxybutanoate pyruvate-lyase (carboxylating) (rxn03194), EC 2.2.1.6
   2-Oxobutyrate + 2-Hydroxyethyl-ThPP <-> 2-Aceto-2-hydroxybutanoate + TPP  (cytosol)
   Genes: peg_6501 and peg_6503

6. Biomass (bio00068)
   4.05844e-05 Fe2+ + 6.56858e-06 AMP + 3.85208e-05 Co2+ + 3.47705e-05 Dianteisoheptadecanoylphosphatidylethanolamine + 5.82751e-05 K+ + 9.4697e-05 Mg + 40 H2O + 0.5 Protein + 40 ATP + 7.05816e-06 CMP + 3.43312e-06 NAD + 3.70151e-06 Heme + 2.36742e-05 Sulfate + 5.15358e-06 GDP + 0.05 mRNA + 5.69606e-06 S-Adenosyl-L-methionine + 6.36618e-06 ACP + 1.49844e-05 core oligosaccharide lipid A + 4.82532e-06 10-Formyltetrahydrofolate + 5.68182e-05 Ca2+ + 3.13048e-06 Ubiquinone-8 + 2.52525e-05 Putrescine + 0.025 DNA + 1.29132e-05 PPi + 1.43935e-06 Calomide + 6.04449e-06 Riboflavin + 2.503e-06 Siroheme + 3.06711e-06 NADP + 3.6075e-05 Cu2+ + 3.4965e-05 Zn2+ + 7.42721e-06 GSH + 6.49351e-05 Cl- + 4.97315e-06 5-Methyltetrahydrofolate + 3.34672e-05 phosphatidylethanolamine dioctadecanoyl + 6.27825e-06 GMP + 3.15338e-05 Peptidoglycan polymer (n subunits) + 5.13031e-06 Tetrahydrofolate + 5.37288e-06 TPP + 4.05844e-05 fe3 + 2.90259e-06 FAD + 4.37063e-06 GTP + 4.13223e-05 Mn2+ + 4.73485e-06 CTP + 2.97477e-06 CoA + 5.66765e-06 CDP + 9.23873e-06 Pyridoxal phosphate + 3.47705e-05 Diisoheptadecanoylphosphatidylethanolamine + 1.53563e-05 Spermidine + 6.76407e-05 Bactoprenyl diphosphate -> 40 H+ + 40 ADP + Biomass + 1.43935e-06 Cobinamide + 1.43935e-06 Dimethylbenzimidazole + 40 Phosphate + 3.15338e-05 Peptidoglycan polymer (n-1 subunits) + 6.36618e-06 apo-ACP  (cytosol)
   Genes: BOF

7. Peptidoglycan subunit synthesis (rxn10199)
   Undecaprenyl-diphospho-N-acetylmuramoyl--N-acetylglucosamine-L-ala-D-glu-meso-2-6-diaminopimeloyl-D-ala-D-ala + Peptidoglycan polymer (n-1 subunits) <-> Peptidoglycan polymer (n subunits) + Bactoprenyl diphosphate  (cytosol)
   Genes: peg_3102 or peg_910 or peg_4307 or peg_4439

8. 4-amino-5-hydroxymethyl-2-methylpyrimidine synthetase (rxn09997)
   AIR + H2O <-> 2 H+ + Toxopyrimidine + Glycolaldehyde + 0.5 O2 + Phosphate  (cytosol)
   Genes: peg_6659

9. citrate hydro-lyase (rxn00973), EC 4.2.1.3
   Citrate <-> Isocitrate  (cytosol)
   Genes: peg_466

10. Glycolate oxidase (rxn08655)
   Ubiquinone-8 + Glycolate <-> Glyoxalate + Ubiquinol-8  (cytosol)
   Genes: peg_7543 and peg_7540 and peg_7541

11. aldehyde dehydrogenase (glyoxylate, NAD) (rxn05734)
   NAD + Glyoxalate + H2O <-> 2 H+ + NADH + Oxalate  (cytosol)
   Genes: peg_3776 or peg_6322 or peg_4784 or peg_7884 or peg_7607

12. Phospholipase A1 (phosphatidate, n-C18:0) (periplasm) (rxn09128), EC 3.1.1.32
   1,2-dioctadecanoyl-sn-glycerol 3-phosphate + H2O <-> H+ + 2-octadecanoyl-sn-glycerol 3-phosphate + ocdca  (cytosol)
   Genes: GAP

13. Lysophospholipase L2 (2-acylglycerophosphotidate, n-C18:0) (rxn08822), EC 3.1.1.5
   2-octadecanoyl-sn-glycerol 3-phosphate + H2O <-> H+ + Glycerol-3-phosphate + ocdca  (cytosol)
   Genes: peg_7506

14. Glycerophosphodiester phosphodiesterase (Glycerophosphoglycerol) (rxn08669), EC 3.1.4.46
   Glycerophosphoglycerol + H2O <-> Glycerol-3-phosphate + Glycerol  (cytosol)
   Genes: peg_5133 or peg_6584

15. Phosphatidylglycerol synthase (n-C16:1) (rxn09112), EC 2.7.8.5
   CDP-1,2-dihexadec-9-enoylglycerol + Glycerol-3-phosphate <-> Phosphatidylglycerophosphate dihexadec-9-enoyl + CMP  (cytosol)
   Genes: peg_4124 or peg_7471

16. Phosphatidylglycerol synthase (n-C16:0) (rxn09111), EC 2.7.8.5
   Glycerol-3-phosphate + CDP-1,2-dihexadecanoylglycerol <-> Phosphatidylglycerophosphate dihexadecanoyl + CMP  (cytosol)
   Genes: peg_4124 or peg_7471

17. Phosphatidylglycerol synthase (n-C18:1) (rxn09114), EC 2.7.8.5
   CDP-1,2-dioctadec-11-enoylglycerol + Glycerol-3-phosphate <-> Phosphatidylglycerophosphate dioctadec-11-enoyl + CMP  (cytosol)
   Genes: peg_4124 or peg_7471

18. Phosphatidylglycerol synthase (n-C18:0) (rxn09113), EC 2.7.8.5
   CDP-1,2-dioctadecanoylglycerol + Glycerol-3-phosphate <-> Phosphatidylglycerophosphate dioctadecanoyl + CMP  (cytosol)
   Genes: peg_4124 or peg_7471

19. Lysophospholipase L2 (2-acylglycerophosphotidate, n-C18:0) (rxn10371)
   2-octadecanoyl-sn-glycerol 3-phosphate + H2O <-> H+ + ocdca_C18H35O2 + Glycerol-3-phosphate  (cytosol)
   Genes: peg_7506

20. Lysophospholipase L1 (2-acylglycerophosphotidate, n-C18:0) (periplasm) (rxn10368)
   1-octadecanoyl-sn-glycerol 3-phosphate + H2O <-> H+ + ocdca_C18H35O2 + Glycerol-3-phosphate  (cytosol)
   Genes: peg_7506

21. Phosphatidylglycerol synthase (n-C14:0) (rxn09109), EC 2.7.8.5
   CDP-1,2-ditetradecanoylglycerol + Glycerol-3-phosphate <-> Phosphatidylglycerophosphate ditetradecanoyl + CMP  (cytosol)
   Genes: peg_4124 or peg_7471

22. Phosphatidylglycerol synthase (n-C12:0) (rxn09108), EC 2.7.8.5
   CDP-1,2-didodecanoylglycerol + Glycerol-3-phosphate <-> Phosphatidylglycerophosphate didodecanoyl + CMP  (cytosol)
   Genes: peg_4124 or peg_7471

23. Phosphatidylglycerol synthase (n-C14:1) (rxn09110), EC 2.7.8.5
   CDP-1,2-ditetradec-7-enoylglycerol + Glycerol-3-phosphate <-> Phosphatidylglycerophosphate ditetradec-7-enoyl + CMP  (cytosol)
   Genes: peg_4124 or peg_7471

24. Lysophospholipase L1 (2-acylglycerophosphotidate, n-C14:0) (periplasm) (rxn08797), EC 3.1.1.5
   H2O + 1-tetradecanoyl-sn-glycerol 3-phosphate <-> H+ + Myristic acid + Glycerol-3-phosphate  (cytosol)
   Genes: peg_7506

25. Lysophospholipase L1 (2-acylglycerophosphotidate, n-C12:0) (periplasm) (rxn08796), EC 3.1.1.5
   1-dodecanoyl-sn-glycerol 3-phosphate + H2O <-> H+ + ddca + Glycerol-3-phosphate  (cytosol)
   Genes: peg_7506

26. Lysophospholipase L1 (2-acylglycerophosphotidate, n-C16:0) (periplasm) (rxn08799), EC 3.1.1.5
   1-hexadecanoyl-sn-glycerol 3-phosphate + H2O <-> H+ + Glycerol-3-phosphate + Palmitate  (cytosol)
   Genes: peg_7506

27. glycerol-3-phosphate dehydrogenase (menaquinone-8) (rxn08557), EC 1.1.99.5
   Menaquinone 8 + Glycerol-3-phosphate -> Glycerone-phosphate + Menaquinol 8  (cytosol)
   Genes: peg_2436

28. fumarate reductase (rxn08527), EC 1.3.99.1
   Fumarate + Menaquinol 8 <-> Menaquinone 8 + Succinate  (cytosol)
   Genes: peg_514 and peg_515 and peg_512 and peg_513

29. O-Succinyl-L-homoserine succinate-lyase (adding cysteine) (rxn01816), EC 2.5.1.48
   H+ + Succinate + Cystathionine <-> L-Cysteine + O-Succinyl-L-homoserine  (cytosol)
   Genes: peg_5911

30. thiazole phosphate synthesis (rxn09310)
   1-deoxy-D-xylulose5-phosphate + L-Cysteine + L-Tyrosine + ATP -> CO2 + 4-Hydroxy-benzylalcohol + AMP + PPi + H2O + 4-Methyl-5--2-phosphoethyl-thiazole + L-Alanine  (cytosol)
   Genes: peg_6656 or peg_4730 or peg_6657 or peg_4342 or peg_1756 or peg_3095 or peg_4338 or peg_1280

31. Protein synthesis (B. subtilis) (rxn05296)
   0.2801 L-Aspartate + 0.5807 L-Valine + 0.6555 L-Leucine + 0.3041 L-Proline + 0.1546 L-Histidine + 0.4928 L-Glutamine + 0.5107 L-Isoleucine + 0.2801 L-Asparagine + 0.6114 L-Lysine + 0.3526 L-Threonine + 0.3329 L-Phenylalanine + 0.1028 L-Tryptophan + 0.1073 L-Cysteine + 0.2097 L-Tyrosine + 0.4091 L-Serine + 0.4928 L-Glutamate + 0.5051 L-Alanine + 0.2145 L-Methionine + 0.7723 Glycine + 0.3653 L-Arginine <-> Protein  (cytosol)
   Genes: peg_7548 or peg_5401 or peg_365 or peg_5404 or peg_487 or peg_162 or peg_4078 or peg_5089 or peg_4079 or peg_4475 or peg_482 or peg_5400 or peg_7147 or peg_802 or peg_4076 or peg_5087 or peg_4748 or peg_5117 or peg_8108 or peg_4143 or peg_5398 or peg_5750 or peg_5397 or peg_7457 or peg_4861 or peg_5399 or peg_5394 or peg_5393 or peg_5396 or peg_5395 or peg_5390 or peg_5392 or peg_5391 or peg_5706 or peg_1507 or peg_420 or peg_421 or peg_4330 or peg_5387 or peg_5386 or peg_5389 or peg_5388 or peg_780 or peg_5383 or peg_5382 or peg_5385 or peg_5384 or peg_627 or peg_7481 or peg_5381 or peg_8096 or peg_5537 or peg_4962 or peg_5412 or peg_4963 or peg_7117 or peg_5414 or peg_5375 or peg_5378 or peg_5411 or peg_5377 or peg_3790 or peg_832 or peg_5090 or peg_705 or peg_706 or peg_948 or peg_707 or peg_708 or peg_2536 or peg_4838 or peg_2535 or peg_4756 or peg_4877 or peg_4757 or peg_5405 or peg_4516

32. aminopeptidase (rxn12640)
   ala-L-glu-L + H2O <-> L-Glutamate + L-Alanine  (cytosol)
   Genes: peg_8170 or peg_1431 or peg_4871 or peg_4108

33. 4-Hydroxy-L-glutamate:2-oxoglutarate aminotransferase (rxn02339), EC 2.6.1.23
   4-Hydroxy-L-glutamate + 2-Oxoglutarate <-> L-Glutamate + 4-Hydroxy-2-oxoglutarate  (cytosol)
   Genes: peg_4361

34. (5-Glutamyl)-peptide:amino-acid 5-glutamyltransferase (rxn02792), EC 2.3.2.2
   H+ + L-Glutamate + L-3-Cyanoalanine -> CO2 + gamma-Glutamyl-3-aminopropiononitrile + H2O  (cytosol)
   Genes: peg_583 or peg_2872 or peg_2229 or peg_2404 or peg_7156 or peg_8231

35. 10-Formyltetrahydrofolate:L-glutamate ligase (ADP-forming) (rxn01210), EC 6.3.2.12, 6.3.2.17
   L-Glutamate + ATP + 10-Formyltetrahydrofolate -> H+ + ADP + 10-Formyl-THF-L-glutamate + Phosphate  (cytosol)
   Genes: peg_748

36. Hydrogenobyrinate  <=> Hydrogenobyrinate a,c diamide (rxn11544)
   H2O + 2 ATP + 2 L-Glutamine + Hydrogenobyrinate <-> 2 ADP + PPi + 2 L-Glutamate + Hydrogenobyrinate diamide  (cytosol)
   Genes: peg_3272

37. aminopeptidase (rxn12634)
   gly-glu-L + H2O <-> L-Glutamate + Glycine  (cytosol)
   Genes: peg_8170 or peg_1431 or peg_4871 or peg_4108

38. aminopeptidase (rxn12641), EC 3.4.13.18
   L-alanylglycine + H2O <-> L-Alanine + Glycine  (cytosol)
   Genes: peg_8170 or peg_1431 or peg_4871 or peg_4108

39. aminopeptidase (rxn12645)
   gly-asn-L + H2O <-> L-Asparagine + Glycine  (cytosol)
   Genes: peg_8170 or peg_1431 or peg_4871 or peg_4108

40. aminopeptidase (rxn12646), EC 3.4.13.18
   Gly-Gln + H2O <-> L-Glutamine + Glycine  (cytosol)
   Genes: peg_8170 or peg_1431 or peg_4871 or peg_4108

41. Gly-Leu aminopeptidase (rxn12845), EC 3.4.11.2
   Gly-Leu + H2O <-> L-Leucine + Glycine  (cytosol)
   Genes: peg_8170 or peg_1431 or peg_4871 or peg_4108

42. Gly-Phe aminopeptidase (rxn12846), EC 3.4.11.2
   Gly-Phe + H2O <-> L-Phenylalanine + Glycine  (cytosol)
   Genes: peg_8170 or peg_1431 or peg_4871 or peg_4108

43. Gly-Try aminopeptidase (rxn12847), EC 3.4.11.2
   Gly-Tyr + H2O <-> L-Tyrosine + Glycine  (cytosol)
   Genes: peg_8170 or peg_1431 or peg_4871 or peg_4108

44. Gly-Cys aminopeptidase (rxn12844), EC 3.4.11.2
   Gly-Cys + H2O <-> L-Cysteine + Glycine  (cytosol)
   Genes: peg_8170 or peg_1431 or peg_4871 or peg_4108

45. aminopeptidase (rxn12637), EC 3.4.13.18
   gly-asp-L + H2O <-> L-Aspartate + Glycine  (cytosol)
   Genes: peg_8170 or peg_1431 or peg_4871 or peg_4108

46. aminopeptidase (rxn12635), EC 3.4.13.18
   H2O + Gly-Met <-> L-Methionine + Glycine  (cytosol)
   Genes: peg_8170 or peg_1431 or peg_4871 or peg_4108

47. aldehyde dehydrogenase (aminoacetaldehyde, NAD) (rxn05735)
   NAD + Aminoacetaldehyde + H2O <-> 2 H+ + NADH + Glycine  (cytosol)
   Genes: peg_3776 or peg_6322 or peg_4784 or peg_7884 or peg_7607

48. aminopeptidase (rxn12636)
   H+ + met-L-ala-L + H2O <-> L-Alanine + L-Methionine  (cytosol)
   Genes: peg_8170 or peg_1431 or peg_4871 or peg_4108

49. aminopeptidase (rxn12642), EC 3.4.13.18
   H2O + Ala-His <-> L-Histidine + L-Alanine  (cytosol)
   Genes: peg_8170 or peg_1431 or peg_4871 or peg_4108

50. aminopeptidase (rxn12643), EC 3.4.13.18
   Ala-Leu + H2O <-> L-Leucine + L-Alanine  (cytosol)
   Genes: peg_8170 or peg_1431 or peg_4871 or peg_4108

51. aminopeptidase (rxn12644)
   H2O + ala-L-Thr-L <-> L-Threonine + L-Alanine  (cytosol)
   Genes: peg_8170 or peg_1431 or peg_4871 or peg_4108

52. aminopeptidase (rxn12639), EC 3.4.13.18
   H2O + Ala-Gln <-> L-Alanine + L-Glutamine  (cytosol)
   Genes: peg_8170 or peg_1431 or peg_4871 or peg_4108

53. aminopeptidase (rxn12633), EC 3.4.13.18
   ala-L-asp-L + H2O <-> L-Aspartate + L-Alanine  (cytosol)
   Genes: peg_8170 or peg_1431 or peg_4871 or peg_4108

54. cysteine synthase (Thiosulfate) (rxn05733), EC 2.5.1.47, 2.5.1.49
   H2S2O3 + trdrd + O-Acetyl-L-serine <-> Sulfite + Acetate + L-Cysteine + trdox  (cytosol)
   Genes: peg_4682 or peg_236

55. fumarate reductase (rxn08528), EC 1.3.99.1
   Fumarate + 2-Demethylmenaquinol 8 <-> Succinate + 2-Demethylmenaquinone 8  (cytosol)
   Genes: peg_514 and peg_515 and peg_512 and peg_513

56. Glycolate oxidase (rxn08657)
   2-Demethylmenaquinone 8 + Glycolate -> Glyoxalate + 2-Demethylmenaquinol 8  (cytosol)
   Genes: peg_7543 and peg_7540 and peg_7541

57. NADH dehydrogenase (demethylmenaquinone-8 & 0 protons) (rxn08976), EC 1.6.5.2, 1.6.5.3
   H+ + NADH + 2-Demethylmenaquinone 8 -> NAD + 2-Demethylmenaquinol 8  (cytosol)
   Genes: peg_2792 or peg_3727 or peg_2205 or peg_1051

58. S-adenosylmethione:2-demethylmenaquinone methyltransferase (rxn10094)
   S-Adenosyl-L-methionine + 2-Demethylmenaquinone 8 -> H+ + Menaquinone 8 + S-Adenosyl-homocysteine  (cytosol)
   Genes: peg_761 or peg_7234

59. S-adenosyl-L-methionine:cobalt-factor-II C20-methyltransferase (rxn04046), EC 2.1.1.151
   Cobalt-precorrin 2 + S-Adenosyl-L-methionine <-> H+ + S-Adenosyl-homocysteine + Cobalt-precorrin 3  (cytosol)
   Genes: peg_3266

60. Methyltransferase (rxn11944), EC 2.1.1.-
   H+ + S-Adenosyl-homocysteine + 5-Methyltetrahydropteroyltri-L-glutamate <-> S-Adenosyl-L-methionine + Tetrahydropteroyltri-L-glutamate  (cytosol)
   Genes: peg_2068

61. Biotin synthase (rxn08180), EC 2.8.1.6
   Dethiobiotin + S-Adenosyl-L-methionine + S -> H+ + 5'-Deoxyadenosine + BIOT + L-Methionine  (cytosol)
   Genes: peg_2095

62. Glycolate oxidase (rxn08656)
   Menaquinone 8 + Glycolate -> Glyoxalate + Menaquinol 8  (cytosol)
   Genes: peg_7543 and peg_7540 and peg_7541

63. NADH dehydrogenase (menaquinone-8 & 0 protons) (rxn08971), EC 1.6.5.3
   H+ + Menaquinone 8 + NADH -> NAD + Menaquinol 8  (cytosol)
   Genes: peg_2792 or peg_3727 or peg_2205 or peg_1051

64. Malate dehydrogenase (menaquinone 8 as acceptor) (rxn08901), EC 1.1.99.16
   Menaquinone 8 + L-Malate -> Oxaloacetate + Menaquinol 8  (cytosol)
   Genes: peg_284

65. L-Lactate dehydrogenase (menaquinone) (rxn08793), EC 1.1.2.3
   Menaquinone 8 + L-Lactate -> Pyruvate + Menaquinol 8  (cytosol)
   Genes: peg_6401 or peg_7409

66. dihydroorotic acid (menaquinone-8) (rxn08336), EC 1.3.3.1
   Menaquinone 8 + S-Dihydroorotate -> Orotate + Menaquinol 8  (cytosol)
   Genes: peg_1140

67. Lysophospholipase L1 (2-acylglycerophosphotidate, n-C14:1) (periplasm) (rxn08798), EC 3.1.1.5
   1-tetradec-7-enoyl-sn-glycerol 3-phosphate + H2O <-> H+ + tetradecenoate + Glycerol-3-phosphate  (cytosol)
   Genes: peg_7506

68. glycerol-3-phosphate acyltransferase (C18:0) (rxn08551), EC 2.3.1.15
   Octadecanoyl-ACP + Glycerol-3-phosphate -> 1-octadecanoyl-sn-glycerol 3-phosphate + ACP  (cytosol)
   Genes: peg_5101 and peg_5021

69. 2-methylbutanoyl-CoA:[acyl-carrier-protein] transferase (rxn05358), EC 2.3.1.0
   2-Methylbutyryl-CoA + ACP <-> 2-methylbutyryl-ACP + CoA  (cytosol)
   Genes: peg_4082

70. 4-methyl-3-oxo-hexanoyl-ACP:malonyl-[acyl-carrier-protein] C-acyltransferase (decarboxylating) (rxn05359), EC 2.3.1.0
   H+ + 2-methylbutyryl-ACP + Malonyl-acyl-carrierprotein- -> 4-methyl-3-oxo-hexanoyl-ACP + CO2 + ACP  (cytosol)
   Genes: peg_3808 or peg_5020 or peg_4085

71. 3-methylbutanoyl-CoA:[acyl-carrier-protein] transferase (rxn05383), EC 2.3.1.0
   Isovaleryl-CoA + ACP <-> isovaleryl-ACP + CoA  (cytosol)
   Genes: peg_4082

72. 3-methylbutanoyl-ACP:malonyl-[acyl-carrier-protein] C-acyltransferase (decarboxylating) (rxn05384), EC 2.3.1.0
   H+ + isovaleryl-ACP + Malonyl-acyl-carrierprotein- -> CO2 + 5-methyl-3-oxo-hexanoyl-ACP + ACP  (cytosol)
   Genes: peg_3808 or peg_5020 or peg_4085

73. 14-methyl-hexa-decanoyl-ACP:[acyl-carrier-protein] transferase (rxn05452), EC 2.3.1.0
   CoA + 14-methyl-hexa-decanoyl-ACP <-> fa12coa + ACP  (cytosol)
   Genes: peg_4082

74. anteisoheptadecanoyl-1-acylglycerol-3-phosphate O-acyltransferase (rxn10215), EC 2.3.1.51
   1-anteisoheptadecanoyl-sn-glycerol 3-phosphate + fa12coa -> 1,2-dianteisoheptadecanoyl-sn-glycerol 3-phosphate + CoA  (cytosol)
   Genes: INITIAL

75. anteisoheptadecanoyl-phosphatidate cytidylyltransferase (rxn10221), EC 2.7.7.41
   1,2-dianteisoheptadecanoyl-sn-glycerol 3-phosphate + CTP <-> PPi + CDP-1,2-dianteisoheptadecanoylglycerol  (cytosol)
   Genes: peg_4856

76. anteisoheptadecanoyl-CDPdiacylglycerol-serine O-phosphatidyltransferase (rxn10227), EC 2.7.8.8
   L-Serine + CDP-1,2-dianteisoheptadecanoylglycerol -> H+ + Dianteisoheptadecanoylphosphatidylserine + CMP  (cytosol)
   Genes: peg_3797

77. anteisoheptadecanoyl-phosphatidylserine decarboxylase (rxn10233), EC 4.1.1.65
   2 H+ + Dianteisoheptadecanoylphosphatidylserine <-> CO2 + Dianteisoheptadecanoylphosphatidylethanolamine  (cytosol)
   Genes: peg_3796

78. anteisoheptadecanoyl-CDPdiacylglycerol:sn-glycerol-3-phosphate 3-phosphatidyltransferase (rxn10260), EC 2.7.8.5
   Glycerol-3-phosphate + CDP-1,2-dianteisoheptadecanoylglycerol <-> Dianteisoheptadecanoylphosphatidylglycerophosphate + CMP  (cytosol)
   Genes: peg_4124 or peg_7471

79. anteisoheptadecanoyl-glycerol-3-phosphate O-acyltransferase (rxn10206), EC 2.3.1.15
   Glycerol-3-phosphate + fa12coa -> 1-anteisoheptadecanoyl-sn-glycerol 3-phosphate + CoA  (cytosol)
   Genes: peg_5101 and peg_5021

80. 13-methyl-tetra-decanoyl-ACP:[acyl-carrier-protein] transferase (rxn05453), EC 2.3.1.0
   13-methyl-tetra-decanoyl-ACP + CoA <-> fa3coa + ACP  (cytosol)
   Genes: peg_4082

81. isopentadecanoyl-glycerol-3-phosphate O-acyltransferase (rxn10208), EC 2.3.1.15
   fa3coa + Glycerol-3-phosphate -> 1-isopentadecanoyl-sn-glycerol 3-phosphate + CoA  (cytosol)
   Genes: peg_5101 and peg_5021

82. 15-methyl-hexa-decanoyl-ACP:[acyl-carrier-protein] transferase (rxn05454), EC 2.3.1.0
   15-methyl-hexa-decanoyl-ACP + CoA <-> fa11coa + ACP  (cytosol)
   Genes: peg_4082

83. isoheptadecanoyl-1-acylglycerol-3-phosphate O-acyltransferase (rxn10214), EC 2.3.1.51
   fa11coa + 1-isoheptadecanoyl-sn-glycerol 3-phosphate -> 1,2-diisoheptadecanoyl-sn-glycerol 3-phosphate + CoA  (cytosol)
   Genes: INITIAL

84. isoheptadecanoyl-phosphatidate cytidylyltransferase (rxn10220), EC 2.7.7.41
   1,2-diisoheptadecanoyl-sn-glycerol 3-phosphate + CTP <-> CDP-1,2-diisoheptadecanoylglycerol + PPi  (cytosol)
   Genes: peg_4856

85. isoheptadecanoyl-CDPdiacylglycerol-serine O-phosphatidyltransferase (rxn10226), EC 2.7.8.8
   CDP-1,2-diisoheptadecanoylglycerol + L-Serine -> H+ + CMP + Diisoheptadecanoylphosphatidylserine  (cytosol)
   Genes: peg_3797

86. isoheptadecanoyl-phosphatidylserine decarboxylase (rxn10232), EC 4.1.1.65
   2 H+ + Diisoheptadecanoylphosphatidylserine <-> CO2 + Diisoheptadecanoylphosphatidylethanolamine  (cytosol)
   Genes: peg_3796

87. isoheptadecanoyl-CDPdiacylglycerol:sn-glycerol-3-phosphate 3-phosphatidyltransferase (rxn10259), EC 2.7.8.5
   CDP-1,2-diisoheptadecanoylglycerol + Glycerol-3-phosphate <-> Diisoheptadecanoylphosphatidylglycerophosphate + CMP  (cytosol)
   Genes: peg_4124 or peg_7471

88. isoheptadecanoyl-glycerol-3-phosphate O-acyltransferase (rxn10205), EC 2.3.1.15
   fa11coa + Glycerol-3-phosphate -> 1-isoheptadecanoyl-sn-glycerol 3-phosphate + CoA  (cytosol)
   Genes: peg_5101 and peg_5021

89. 12-methyl-tridecanoyl-ACP:[acyl-carrier-protein] transferase (rxn05455), EC 2.3.1.0
   12-methyl-tridecanoyl-ACP + CoA <-> fa1coa + ACP  (cytosol)
   Genes: peg_4082

90. isotetradecanoyl-glycerol-3-phosphate O-acyltransferase (rxn10207), EC 2.3.1.15
   fa1coa + Glycerol-3-phosphate -> 1-isotetradecanoyl-sn-glycerol 3-phosphate + CoA  (cytosol)
   Genes: peg_5101 and peg_5021

91. 12-methyl-tetra-decanoyl-ACP:[acyl-carrier-protein] transferase (rxn05451), EC 2.3.1.0
   12-methyl-tetra-decanoyl-ACP + CoA <-> fa4coa + ACP  (cytosol)
   Genes: peg_4082

92. anteisopentadecanoyl-glycerol-3-phosphate O-acyltransferase (rxn10209), EC 2.3.1.15
   Glycerol-3-phosphate + fa4coa -> 1-anteisopentadecanoyl-sn-glycerol 3-phosphate + CoA  (cytosol)
   Genes: peg_5101 and peg_5021

93. 14-methyl-pentadecanoyl-ACP:[acyl-carrier-protein] transferase (rxn05456), EC 2.3.1.0
   CoA + 14-methyl-pentadecanoyl-ACP <-> ACP + fa6coa  (cytosol)
   Genes: peg_4082

94. isohexadecanoyl-glycerol-3-phosphate O-acyltransferase (rxn10210), EC 2.3.1.15
   Glycerol-3-phosphate + fa6coa -> 1-isohexadecanoyl-sn-glycerol 3-phosphate + CoA  (cytosol)
   Genes: peg_5101 and peg_5021

95. tetradecanoyl-ACP:[acyl-carrier-protein] transferase (rxn05457)
   Myristoyl-ACP + CoA <-> Myristoyl-CoA + ACP  (cytosol)
   Genes: peg_4082

96. myristoyl-glycerol-3-phosphate O-acyltransferase (rxn10203), EC 2.3.1.15
   Myristoyl-CoA + Glycerol-3-phosphate -> 1-tetradecanoyl-sn-glycerol 3-phosphate + CoA  (cytosol)
   Genes: peg_5101 and peg_5021

97. stearyl-ACP:[acyl-carrier-protein] transferase (rxn05459), EC 2.3.1.3
   Octodecanoyl-ACP + CoA <-> strcoa + ACP  (cytosol)
   Genes: peg_4082

98. 2-methylpropionyl-CoA:[acyl-carrier-protein] transferase (rxn05408), EC 2.3.1.0
   Isobutyryl-CoA + ACP <-> isobutyryl-ACP + CoA  (cytosol)
   Genes: peg_4082

99. 2-methylpropionyl-ACP:malonyl-[acyl-carrier-protein] C-acyltransferase (decarboxylating) (rxn05409), EC 2.3.1.0
   H+ + isobutyryl-ACP + Malonyl-acyl-carrierprotein- -> CO2 + 4-methyl-3-oxo-pentanoyl-ACP + ACP  (cytosol)
   Genes: peg_3808 or peg_5020 or peg_4085

100. 4-methyl-3-oxo-pentanoyl-ACP:NADP+ oxidoreductase (rxn05410), EC 1.1.1.0
   H+ + NADPH + 4-methyl-3-oxo-pentanoyl-ACP <-> NADP + 4-methyl-3-hydroxy-pentanoyl-ACP  (cytosol)
   Genes: peg_7566 or peg_2915 or peg_4083

101. 4-methyl-3-hydroxy-pentanoyl-ACP hydro-lyase (rxn05411), EC 4.2.1.0
   4-methyl-3-hydroxy-pentanoyl-ACP <-> 4-methyl-trans-pent-2-enoyl-ACP + H2O  (cytosol)
   Genes: peg_4851

102. 4-methyl-trans-pent-2-enoyl-ACP:NAD+ oxidoreductase (A-specific) (rxn05445), EC 1.3.1.0
   H+ + 4-methyl-trans-pent-2-enoyl-ACP + NADH -> NAD + 4-methyl-pentanoyl-ACP  (cytosol)
   Genes: peg_771 or peg_2629

103. 4-methyl-pentanoyl-ACP:malonyl-[acyl-carrier-protein] C-acyltransferase (decarboxylating) (rxn05413), EC 2.3.1.0
   H+ + 4-methyl-pentanoyl-ACP + Malonyl-acyl-carrierprotein- -> CO2 + ACP + 6-methyl-3-oxo-heptanoyl-ACP  (cytosol)
   Genes: peg_3808 or peg_5020 or peg_4085

104. 6-methyl-3-oxo-heptanoyl-ACP:NADP+ oxidoreductase (rxn05414), EC 1.1.1.0
   H+ + NADPH + 6-methyl-3-oxo-heptanoyl-ACP <-> 6-methyl-3-hydroxy-heptanoyl-ACP + NADP  (cytosol)
   Genes: peg_7566 or peg_2915 or peg_4083

105. 6-methyl-3-hydroxy-heptanoyl-ACP hydro-lyase (rxn05415), EC 4.2.1.0
   6-methyl-3-hydroxy-heptanoyl-ACP <-> H2O + 6-methyl-trans-hept-2-enoyl-ACP  (cytosol)
   Genes: peg_4851

106. 6-methyl-trans-hept-2-enoyl-ACP:NAD+ oxidoreductase (A-specific) (rxn05446), EC 1.3.1.0
   H+ + NADH + 6-methyl-trans-hept-2-enoyl-ACP -> NAD + 6-methyl-heptanoyl-ACP  (cytosol)
   Genes: peg_771 or peg_2629

107. 6-methyl-heptanoyl-ACP:malonyl-[acyl-carrier-protein] C-acyltransferase (decarboxylating) (rxn05417), EC 2.3.1.0
   H+ + 6-methyl-heptanoyl-ACP + Malonyl-acyl-carrierprotein- -> 8-methyl-3-oxo-nonanoyl-ACP + CO2 + ACP  (cytosol)
   Genes: peg_3808 or peg_5020 or peg_4085

108. 8-methyl-3-oxo-nonanoyl-ACP:NADP+ oxidoreductase (rxn05418), EC 1.1.1.0
   H+ + 8-methyl-3-oxo-nonanoyl-ACP + NADPH <-> 8-methyl-3-hydroxy-nonanoyl-ACP + NADP  (cytosol)
   Genes: peg_7566 or peg_2915 or peg_4083

109. 8-methyl-3-hydroxy-nonanoyl-ACP hydro-lyase (rxn05419), EC 4.2.1.0
   8-methyl-3-hydroxy-nonanoyl-ACP <-> 8-methyl-trans-non-2-enoyl-ACP + H2O  (cytosol)
   Genes: peg_4851

110. 8-methyl-trans-non-2-enoyl-ACP:NAD+ oxidoreductase (A-specific) (rxn05447), EC 1.3.1.0
   H+ + 8-methyl-trans-non-2-enoyl-ACP + NADH -> NAD + 8-methyl-nonanoyl-ACP  (cytosol)
   Genes: peg_771 or peg_2629

111. 8-methyl-nonanoyl-ACP:malonyl-[acyl-carrier-protein] C-acyltransferase (decarboxylating) (rxn05421), EC 2.3.1.0
   H+ + 8-methyl-nonanoyl-ACP + Malonyl-acyl-carrierprotein- -> 10-methyl-3-oxo-undecanoyl-ACP + CO2 + ACP  (cytosol)
   Genes: peg_3808 or peg_5020 or peg_4085

112. 10-methyl-3-oxo-undecanoyl-ACP:NADP+ oxidoreductase (rxn05422), EC 1.1.1.0
   10-methyl-3-oxo-undecanoyl-ACP + H+ + NADPH <-> NADP + 10-methyl-3-hydroxy-undecanoyl-ACP  (cytosol)
   Genes: peg_7566 or peg_2915 or peg_4083

113. 10-methyl-3-hydroxy-undecanoyl-ACP hydro-lyase (rxn05423), EC 4.2.1.0
   10-methyl-3-hydroxy-undecanoyl-ACP <-> H2O + 10-methyl-trans-undec-2-enoyl-ACP  (cytosol)
   Genes: peg_4851

114. 10-methyl-trans-undec-2-enoyl-ACP:NAD+ oxidoreductase (A-specific) (rxn05448), EC 1.3.1.0
   H+ + NADH + 10-methyl-trans-undec-2-enoyl-ACP -> NAD + 10-methyl-undecanoyl-ACP  (cytosol)
   Genes: peg_771 or peg_2629

115. 10-methyl-undecanoyl-ACP:malonyl-[acyl-carrier-protein] C-acyltransferase (decarboxylating) (rxn05425), EC 2.3.1.0
   H+ + Malonyl-acyl-carrierprotein- + 10-methyl-undecanoyl-ACP -> 12-methyl-3-oxo-tridecanoyl-ACP + CO2 + ACP  (cytosol)
   Genes: peg_3808 or peg_5020 or peg_4085

116. 12-methyl-3-oxo-tridecanoyl-ACP:NADP+ oxidoreductase (rxn05426), EC 1.1.1.0
   H+ + NADPH + 12-methyl-3-oxo-tridecanoyl-ACP <-> 12-methyl-3-hydroxy-tridecanoyl-ACP + NADP  (cytosol)
   Genes: peg_7566 or peg_2915 or peg_4083

117. 12-methyl-3-hydroxy-tridecanoyl-ACP hydro-lyase (rxn05427), EC 4.2.1.0
   12-methyl-3-hydroxy-tridecanoyl-ACP <-> 12-methyl-trans-tridec-2-enoyl-ACP + H2O  (cytosol)
   Genes: peg_4851

118. 12-methyl-trans-tridec-2-enoyl-ACP:NAD+ oxidoreductase (A-specific) (rxn05449), EC 1.3.1.0
   H+ + 12-methyl-trans-tridec-2-enoyl-ACP + NADH -> NAD + 12-methyl-tridecanoyl-ACP  (cytosol)
   Genes: peg_771 or peg_2629

119. 12-methyl-tridecanoyl-ACP:malonyl-[acyl-carrier-protein] C-acyltransferase (decarboxylating) (rxn05429), EC 2.3.1.0
   H+ + 12-methyl-tridecanoyl-ACP + Malonyl-acyl-carrierprotein- -> CO2 + 14-methyl-3-oxo-pentadecanoyl-ACP + ACP  (cytosol)
   Genes: peg_3808 or peg_5020 or peg_4085

120. 14-methyl-3-oxo-pentadecanoyl-ACP:NADP+ oxidoreductase (rxn05430), EC 1.1.1.0
   H+ + NADPH + 14-methyl-3-oxo-pentadecanoyl-ACP <-> NADP + 14-methyl-3-hydroxy-pentadecanoyl-ACP  (cytosol)
   Genes: peg_7566 or peg_2915 or peg_4083

121. 14-methyl-3-hydroxy-pentadecanoyl-ACP hydro-lyase (rxn05431), EC 4.2.1.0
   14-methyl-3-hydroxy-pentadecanoyl-ACP <-> 14-methyl-trans-pentadec-2-enoyl-ACP + H2O  (cytosol)
   Genes: peg_4851

122. 14-methyl-trans-pentadec-2-enoyl-ACP:NADP+ oxidoreductase (A-specific) (rxn05432), EC 1.3.1.0
   H+ + NADPH + 14-methyl-trans-pentadec-2-enoyl-ACP -> NADP + 14-methyl-pentadecanoyl-ACP  (cytosol)
   Genes: peg_1230

123. 14-methyl-trans-pentadec-2-enoyl-ACP:NAD+ oxidoreductase (A-specific) (rxn05450), EC 1.3.1.0
   H+ + 14-methyl-trans-pentadec-2-enoyl-ACP + NADH -> NAD + 14-methyl-pentadecanoyl-ACP  (cytosol)
   Genes: peg_771 or peg_2629

124. 12-methyl-trans-tridec-2-enoyl-ACP:NADP+ oxidoreductase (A-specific) (rxn05428), EC 1.3.1.0
   H+ + NADPH + 12-methyl-trans-tridec-2-enoyl-ACP -> NADP + 12-methyl-tridecanoyl-ACP  (cytosol)
   Genes: peg_1230

125. 10-methyl-trans-undec-2-enoyl-ACP:NADP+ oxidoreductase (A-specific) (rxn05424), EC 1.3.1.0
   H+ + NADPH + 10-methyl-trans-undec-2-enoyl-ACP -> NADP + 10-methyl-undecanoyl-ACP  (cytosol)
   Genes: peg_1230

126. 8-methyl-trans-non-2-enoyl-ACP:NADP+ oxidoreductase (A-specific) (rxn05420), EC 1.3.1.0
   H+ + NADPH + 8-methyl-trans-non-2-enoyl-ACP -> NADP + 8-methyl-nonanoyl-ACP  (cytosol)
   Genes: peg_1230

127. 6-methyl-trans-hept-2-enoyl-ACP:NADP+ oxidoreductase (A-specific) (rxn05416), EC 1.3.1.0
   H+ + NADPH + 6-methyl-trans-hept-2-enoyl-ACP -> NADP + 6-methyl-heptanoyl-ACP  (cytosol)
   Genes: peg_1230

128. 4-methyl-trans-pent-2-enoyl-ACP:NADP+ oxidoreductase (A-specific) (rxn05412), EC 1.3.1.0
   H+ + NADPH + 4-methyl-trans-pent-2-enoyl-ACP -> NADP + 4-methyl-pentanoyl-ACP  (cytosol)
   Genes: peg_1230

129. 5-methyl-3-oxo-hexanoyl-ACP:NADP+ oxidoreductase (rxn05385), EC 1.1.1.0
   H+ + NADPH + 5-methyl-3-oxo-hexanoyl-ACP <-> NADP + 5-methyl-3-hydroxy-hexanoyl-ACP  (cytosol)
   Genes: peg_7566 or peg_2915 or peg_4083

130. 5-methyl-3-hydroxy-hexanoyl-ACP hydro-lyase (rxn05386), EC 4.2.1.0
   5-methyl-3-hydroxy-hexanoyl-ACP <-> H2O + 5-methyl-trans-hex-2-enoyl-ACP  (cytosol)
   Genes: peg_4851

131. 5-methyl-trans-hex-2-enoyl-ACP:NADP+ oxidoreductase (A-specific) (rxn05387), EC 1.3.1.0
   H+ + NADPH + 5-methyl-trans-hex-2-enoyl-ACP -> 5-methyl-hexanoyl-ACP + NADP  (cytosol)
   Genes: peg_1230

132. 5-methyl-hexanoyl-ACP:malonyl-[acyl-carrier-protein] C-acyltransferase (decarboxylating) (rxn05388), EC 2.3.1.0
   H+ + 5-methyl-hexanoyl-ACP + Malonyl-acyl-carrierprotein- -> CO2 + ACP + 7-methyl-3-oxo-octanoyl-ACP  (cytosol)
   Genes: peg_3808 or peg_5020 or peg_4085

133. 7-methyl-3-oxo-octanoyl-ACP:NADP+ oxidoreductase (rxn05389), EC 1.1.1.0
   H+ + NADPH + 7-methyl-3-oxo-octanoyl-ACP <-> 7-methyl-3-hydroxy-octanoyl-ACP + NADP  (cytosol)
   Genes: peg_7566 or peg_2915 or peg_4083

134. 7-methyl-3-hydroxy-octanoyl-ACP hydro-lyase (rxn05390), EC 4.2.1.0
   7-methyl-3-hydroxy-octanoyl-ACP <-> 7-methyl-trans-oct-2-enoyl-ACP + H2O  (cytosol)
   Genes: peg_4851

135. 7-methyl-trans-oct-2-enoyl-ACP:NADP+ oxidoreductase (A-specific) (rxn05391), EC 1.3.1.0
   7-methyl-trans-oct-2-enoyl-ACP + H+ + NADPH -> 7-methyl-octanoyl-ACP + NADP  (cytosol)
   Genes: peg_1230

136. 7-methyl-octanoyl-ACP:malonyl-[acyl-carrier-protein] C-acyltransferase (decarboxylating) (rxn05392), EC 2.3.1.0
   H+ + 7-methyl-octanoyl-ACP + Malonyl-acyl-carrierprotein- -> 9-methyl-3-oxo-decanoyl-ACP + CO2 + ACP  (cytosol)
   Genes: peg_3808 or peg_5020 or peg_4085

137. 9-methyl-3-oxo-decanoyl-ACP:NADP+ oxidoreductase (rxn05393), EC 1.1.1.0
   H+ + NADPH + 9-methyl-3-oxo-decanoyl-ACP <-> NADP + 9-methyl-3-hydroxy-decanoyl-ACP  (cytosol)
   Genes: peg_7566 or peg_2915 or peg_4083

138. 9-methyl-3-hydroxy-decanoyl-ACP hydro-lyase (rxn05394), EC 4.2.1.0
   9-methyl-3-hydroxy-decanoyl-ACP <-> H2O + 9-methyl-trans-dec-2-enoyl-ACP  (cytosol)
   Genes: peg_4851

139. 9-methyl-trans-dec-2-enoyl-ACP:NADP+ oxidoreductase (A-specific) (rxn05395), EC 1.3.1.0
   H+ + NADPH + 9-methyl-trans-dec-2-enoyl-ACP -> 9-methyl-decanoyl-ACP + NADP  (cytosol)
   Genes: peg_1230

140. 9-methyl-decanoyl-ACP:malonyl-[acyl-carrier-protein] C-acyltransferase (decarboxylating) (rxn05396), EC 2.3.1.0
   H+ + 9-methyl-decanoyl-ACP + Malonyl-acyl-carrierprotein- -> CO2 + 11-methyl-3-oxo-dodecanoyl-ACP + ACP  (cytosol)
   Genes: peg_3808 or peg_5020 or peg_4085

141. 11-methyl-3-oxo-dodecanoyl-ACP:NADP+ oxidoreductase (rxn05397), EC 1.1.1.0
   H+ + NADPH + 11-methyl-3-oxo-dodecanoyl-ACP <-> NADP + 11-methyl-3-hydroxy-dodecanoyl-ACP  (cytosol)
   Genes: peg_7566 or peg_2915 or peg_4083

142. 11-methyl-3-hydroxy-dodecanoyl-ACP hydro-lyase (rxn05398), EC 4.2.1.0
   11-methyl-3-hydroxy-dodecanoyl-ACP <-> 11-methyl-trans-dodec-2-enoyl-ACP + H2O  (cytosol)
   Genes: peg_4851

143. 11-methyl-trans-dodec-2-enoyl-ACP:NADP+ oxidoreductase (A-specific) (rxn05399), EC 1.3.1.0
   H+ + NADPH + 11-methyl-trans-dodec-2-enoyl-ACP -> 11-methyl-dodecanoyl-ACP + NADP  (cytosol)
   Genes: peg_1230

144. 11-methyl-dodecanoyl-ACP:malonyl-[acyl-carrier-protein] C-acyltransferase (decarboxylating) (rxn05400), EC 2.3.1.0
   H+ + 11-methyl-dodecanoyl-ACP + Malonyl-acyl-carrierprotein- -> CO2 + 13-methyl-3-oxo-tetra-decanoyl-ACP + ACP  (cytosol)
   Genes: peg_3808 or peg_5020 or peg_4085

145. 13-methyl-3-oxo-tetra-decanoyl-ACP:NADP+ oxidoreductase (rxn05401), EC 1.1.1.0
   H+ + NADPH + 13-methyl-3-oxo-tetra-decanoyl-ACP <-> 13-methyl-3-hydroxy-tetra-decanoyl-ACP + NADP  (cytosol)
   Genes: peg_7566 or peg_2915 or peg_4083

146. 13-methyl-3-hydroxy-tetra-decanoyl-ACP hydro-lyase (rxn05402), EC 4.2.1.0
   13-methyl-3-hydroxy-tetra-decanoyl-ACP <-> 13-methyl-trans-tetra-dec-2-enoyl-ACP + H2O  (cytosol)
   Genes: peg_4851

147. 13-methyl-trans-tetra-dec-2-enoyl-ACP:NAD+ oxidoreductase (A-specific) (rxn05443), EC 1.3.1.0
   H+ + 13-methyl-trans-tetra-dec-2-enoyl-ACP + NADH -> 13-methyl-tetra-decanoyl-ACP + NAD  (cytosol)
   Genes: peg_771 or peg_2629

148. 13-methyl-tetra-decanoyl-ACP:malonyl-[acyl-carrier-protein] C-acyltransferase (decarboxylating) (rxn05404), EC 2.3.1.0
   H+ + 13-methyl-tetra-decanoyl-ACP + Malonyl-acyl-carrierprotein- -> CO2 + 15-methyl-3-oxo-hexa-decanoyl-ACP + ACP  (cytosol)
   Genes: peg_3808 or peg_5020 or peg_4085

149. 15-methyl-3-oxo-hexa-decanoyl-ACP:NADP+ oxidoreductase (rxn05405), EC 1.1.1.0
   H+ + NADPH + 15-methyl-3-oxo-hexa-decanoyl-ACP <-> NADP + 15-methyl-3-hydroxy-hexa-decanoyl-ACP  (cytosol)
   Genes: peg_7566 or peg_2915 or peg_4083

150. 15-methyl-3-hydroxy-hexa-decanoyl-ACP hydro-lyase (rxn05406), EC 4.2.1.0
   15-methyl-3-hydroxy-hexa-decanoyl-ACP <-> 15-methyl-trans-hexa-dec-2-enoyl-ACP + H2O  (cytosol)
   Genes: peg_4851

151. 15-methyl-trans-hexa-dec-2-enoyl-ACP:NAD+ oxidoreductase (A-specific) (rxn05444), EC 1.3.1.0
   H+ + 15-methyl-trans-hexa-dec-2-enoyl-ACP + NADH -> NAD + 15-methyl-hexa-decanoyl-ACP  (cytosol)
   Genes: peg_771 or peg_2629

152. 15-methyl-trans-hexa-dec-2-enoyl-ACP:NADP+ oxidoreductase (A-specific) (rxn05407), EC 1.3.1.0
   H+ + NADPH + 15-methyl-trans-hexa-dec-2-enoyl-ACP -> 15-methyl-hexa-decanoyl-ACP + NADP  (cytosol)
   Genes: peg_1230

153. 13-methyl-trans-tetra-dec-2-enoyl-ACP:NADP+ oxidoreductase (A-specific) (rxn05403), EC 1.3.1.0
   H+ + NADPH + 13-methyl-trans-tetra-dec-2-enoyl-ACP -> 13-methyl-tetra-decanoyl-ACP + NADP  (cytosol)
   Genes: peg_1230

154. 11-methyl-trans-dodec-2-enoyl-ACP:NAD+ oxidoreductase (A-specific) (rxn05442), EC 1.3.1.0
   H+ + 11-methyl-trans-dodec-2-enoyl-ACP + NADH -> NAD + 11-methyl-dodecanoyl-ACP  (cytosol)
   Genes: peg_771 or peg_2629

155. 9-methyl-trans-dec-2-enoyl-ACP:NAD+ oxidoreductase (A-specific) (rxn05441), EC 1.3.1.0
   H+ + NADH + 9-methyl-trans-dec-2-enoyl-ACP -> 9-methyl-decanoyl-ACP + NAD  (cytosol)
   Genes: peg_771 or peg_2629

156. 7-methyl-trans-oct-2-enoyl-ACP:NAD+ oxidoreductase (A-specific) (rxn05440), EC 1.3.1.0
   7-methyl-trans-oct-2-enoyl-ACP + H+ + NADH -> 7-methyl-octanoyl-ACP + NAD  (cytosol)
   Genes: peg_771 or peg_2629

157. 5-methyl-trans-hex-2-enoyl-ACP:NAD+ oxidoreductase (A-specific) (rxn05439), EC 1.3.1.0
   H+ + NADH + 5-methyl-trans-hex-2-enoyl-ACP -> NAD + 5-methyl-hexanoyl-ACP  (cytosol)
   Genes: peg_771 or peg_2629

158. 4-methyl-3-oxo-hexanoyl-ACP:NADP+ oxidoreductase (rxn05360), EC 1.1.1.0
   H+ + NADPH + 4-methyl-3-oxo-hexanoyl-ACP <-> 4-methyl-3-hydroxy-hexanoyl-ACP + NADP  (cytosol)
   Genes: peg_7566 or peg_2915 or peg_4083

159. 4-methyl-3-hydroxy-hexanoyl-ACP hydro-lyase (rxn05361), EC 4.2.1.0
   4-methyl-3-hydroxy-hexanoyl-ACP <-> H2O + 4-methyl-trans-hex-2-enoyl-ACP  (cytosol)
   Genes: peg_4851

160. 4-methyl-trans-hex-2-enoyl-ACP:NADP+ oxidoreductase (A-specific) (rxn05362), EC 1.3.1.0
   H+ + NADPH + 4-methyl-trans-hex-2-enoyl-ACP -> NADP + 4-methyl-hexanoyl-ACP  (cytosol)
   Genes: peg_1230

161. 4-methyl-hexanoyl-ACP:malonyl-[acyl-carrier-protein] C-acyltransferase (decarboxylating) (rxn05363), EC 2.3.1.0
   H+ + 4-methyl-hexanoyl-ACP + Malonyl-acyl-carrierprotein- -> CO2 + 6-methyl-3-oxo-octanoyl-ACP + ACP  (cytosol)
   Genes: peg_3808 or peg_5020 or peg_4085

162. 6-methyl-3-oxo-octanoyl-ACP:NADP+ oxidoreductase (rxn05364), EC 1.1.1.0
   H+ + NADPH + 6-methyl-3-oxo-octanoyl-ACP <-> 6-methyl-3-hydroxy-octanoyl-ACP + NADP  (cytosol)
   Genes: peg_7566 or peg_2915 or peg_4083

163. 6-methyl-3-hydroxy-octanoyl-ACP hydro-lyase (rxn05365), EC 4.2.1.0
   6-methyl-3-hydroxy-octanoyl-ACP <-> 6-methyl-trans-oct-2-enoyl-ACP + H2O  (cytosol)
   Genes: peg_4851

164. 6-methyl-trans-oct-2-enoyl-ACP:NADP+ oxidoreductase (A-specific) (rxn05366), EC 1.3.1.0
   H+ + NADPH + 6-methyl-trans-oct-2-enoyl-ACP -> 6-methyl-octanoyl-ACP + NADP  (cytosol)
   Genes: peg_1230

165. 6-methyl-octanoyl-ACP:malonyl-[acyl-carrier-protein] C-acyltransferase (decarboxylating) (rxn05367), EC 2.3.1.0
   H+ + 6-methyl-octanoyl-ACP + Malonyl-acyl-carrierprotein- -> 8-methyl-3-oxo-decanoyl-ACP + CO2 + ACP  (cytosol)
   Genes: peg_3808 or peg_5020 or peg_4085

166. 8-methyl-3-oxo-decanoyl-ACP:NADP+ oxidoreductase (rxn05368), EC 1.1.1.0
   H+ + NADPH + 8-methyl-3-oxo-decanoyl-ACP <-> NADP + 8-methyl-3-hydroxy-decanoyl-ACP  (cytosol)
   Genes: peg_7566 or peg_2915 or peg_4083

167. 8-methyl-3-hydroxy-decanoyl-ACP hydro-lyase (rxn05369), EC 4.2.1.0
   8-methyl-3-hydroxy-decanoyl-ACP <-> 8-methyl-trans-dec-2-enoyl-ACP + H2O  (cytosol)
   Genes: peg_4851

168. 8-methyl-trans-dec-2-enoyl-ACP:NADP+ oxidoreductase (A-specific) (rxn05370), EC 1.3.1.0
   H+ + NADPH + 8-methyl-trans-dec-2-enoyl-ACP -> 8-methyl-decanoyl-ACP + NADP  (cytosol)
   Genes: peg_1230

169. 8-methyl-decanoyl-ACP:malonyl-[acyl-carrier-protein] C-acyltransferase (decarboxylating) (rxn05371), EC 2.3.1.0
   H+ + 8-methyl-decanoyl-ACP + Malonyl-acyl-carrierprotein- -> CO2 + 10-methyl-3-oxo-dodecanoyl-ACP + ACP  (cytosol)
   Genes: peg_3808 or peg_5020 or peg_4085

170. 10-methyl-3-oxo-dodecanoyl-ACP:NADP+ oxidoreductase (rxn05372), EC 1.1.1.0
   H+ + NADPH + 10-methyl-3-oxo-dodecanoyl-ACP <-> 10-methyl-3-hydroxy-dodecanoyl-ACP + NADP  (cytosol)
   Genes: peg_7566 or peg_2915 or peg_4083

171. 10-methyl-3-hydroxy-dodecanoyl-ACP hydro-lyase (rxn05373), EC 4.2.1.0
   10-methyl-3-hydroxy-dodecanoyl-ACP <-> H2O + 10-methyl-trans-dodec-2-enoyl-ACP  (cytosol)
   Genes: peg_4851

172. 10-methyl-trans-dodec-2-enoyl-ACP:NADP+ oxidoreductase (A-specific) (rxn05374), EC 1.3.1.0
   H+ + NADPH + 10-methyl-trans-dodec-2-enoyl-ACP -> 10-methyl-dodecanoyl-ACP + NADP  (cytosol)
   Genes: peg_1230